Alanine and aspartate metabolism in Yersinia enterocolitica NFO
Subsystem of AGORA2 Yersinia enterocolitica NFO, a genome-scale metabolic model of Yersinia enterocolitica NFO, version 2.01. It holds 14 reactions and 27 genes.

- L-alanine + glyoxylate => Glycine + Pyruvate in the cytosol. Alanine glyoxylate aminotransferase (irreversible) (EC 2.6.1.44), encoded by NFO_RS16775 and NFO_RS16775. MetaNetX MNXR574.
- L-alanine <=> D-alanine in the cytosol. Alanine Racemase (EC 5.1.1.1), encoded by (NFO_RS04255 or WP_019080110.1 or WP_019079544.1 or NFO_RS08010) or NFO_RS20850. Rhea 20252; KEGG R00401; MetaNetX MNXR95693.
- 2 D-alanine + ATP => ADP + D-Alanyl-D-alanine + proton + hydrogenphosphate in the cytosol. D-alanine--D-alanine ligase (EC 6.3.2.4), no gene assigned. MetaNetX MNXR614.
- D-alanine + Flavin adenine dinucleotide oxidized + Water => Flavin adenine dinucleotide reduced + Ammonium + Pyruvate in the cytosol. D-Amino acid dehydrogenase (EC 1.4.99.1), encoded by WP_019079545.1 or NFO_RS04260. MetaNetX MNXR82105.
- N-acetyl-L-aspartate(2-) + Water => Acetate + L-aspartate in the cytosol. N-Acetyl-L-Aspartate Amidohydrolase (EC 3.5.1.15), encoded by NFO_RS04175. MetaNetX MNXR101806.
- L-aspartate + ATP + L-citrulline => AMP + N(omega)-(L-Arginino)succinate + proton + Diphosphate in the cytosol. Argininosuccinate Synthase (EC 6.3.4.5), encoded by WP_019080940.1 or NFO_RS13755. Rhea 10935; KEGG R01954; MetaNetX MNXR95949.
- N(omega)-(L-Arginino)succinate <=> L-arginine + Fumarate in the cytosol. Argininosuccinate Lyase (EC 4.3.2.1), encoded by NFO_RS09195 or WP_019080275.1. Rhea 24023; KEGG R01086; MetaNetX MNXR95948.
- L-aspartate + ATP + L-glutamine + Water => AMP + L-asparagine + L-glutamate + proton + Diphosphate in the cytosol. Asparagine Synthase (Glutamine-Hydrolysing) (EC 6.3.5.4), encoded by NFO_RS15425. Rhea 12231; KEGG R00578; MetaNetX MNXR96059.
- L-asparagine + proton + Hydroxylamine <=> L-Aspartylhydroxamate + Ammonium in the cytosol. L-Asparagine:hydroxylamine gamma-aspartyltransferase, encoded by WP_019081144.1.
- L-asparagine + Water => L-aspartate + Ammonium in the cytosol. L-Asparagine Amidohydrolase / Cyanoamino Acid Metabolism / Nitrogen Metabolism Ec:3.5.1.1 Ec:3.5.1.38, encoded by NFO_RS06400. MetaNetX MNXR81754.
- L-aspartate + ATP + Ammonium => AMP + L-asparagine + proton + Diphosphate in the cytosol. asparagine synthetase (EC 6.3.1.1), encoded by WP_019081481.1 or NFO_RS17515. MetaNetX MNXR81756.
- L-aspartate => Fumarate + Ammonium in the cytosol. L-aspartase (EC 4.3.1.1), encoded by WP_005175569.1 or NFO_RS12390. Rhea 16604; KEGG R00490; MetaNetX MNXR96099.
- 2-Oxoglutarate + L-aspartate <=> L-glutamate + Oxaloacetate in the cytosol. Aspartate Transaminase (EC 2.6.1.1), encoded by NFO_RS01120 or NFO_RS20920 or NFO_RS21720 or NFO_RS06270 or NFO_RS13665. Rhea 21827; KEGG R00355; MetaNetX MNXR96079.
- threo-3-Hydroxy-L-aspartate <=> Ammonium + Oxaloacetate in the cytosol. threo-3-hydroxy-L-aspartate ammonia-lyase, encoded by NFO_RS18415 or WP_019081593.1.